A KEGG organism pathway
Organism: Brucella anthropi ATCC 49188 (Prokaryotes > Bacteria > Alphaproteobacteria > Brucella)
The steps and any description are KEGG's general ones. This genome's genes are matched to them by orthology.

[Genes]
* Oant_2243: type I secretion outer membrane protein, TolC family [K12340]
* Oant_1860: protein-export membrane protein SecD [K12257]
* Oant_2336: protein-export membrane protein SecD [K12257]
* Oant_1941: preprotein translocase, SecE subunit [K03073]
* Oant_2052: preprotein translocase, SecG subunit [K03075]
* Oant_1976: preprotein translocase, SecY subunit [K03076]
* Oant_2337: preprotein translocase, YajC subunit [K03210]
* Oant_1361: 60 kDa inner membrane insertion protein [K03217]
* Oant_1021: preprotein translocase, SecA subunit [K03070; EC 7.4.2.8]
* Oant_0925: signal recognition particle-docking protein FtsY [K03110]
* Oant_0848: protein-export protein SecB [K03071]
* Oant_1077: signal recognition particle protein [K03106; EC 3.6.5.4]
* Oant_2345: twin-arginine translocation protein, TatA/E family subunit [K03116]
* Oant_2344: twin-arginine translocation protein, TatB subunit [K03117]
* Oant_2343: Sec-independent protein translocase, TatC subunit [K03118]
* Oant_0674: virB1 type IV secretion protein [K03194]
* Oant_0675: VIRB2 type IV secretion fmaily protein [K03197]
* Oant_4564: VIRB2 type IV secretion fmaily protein [K03197]
* Oant_0676: type IV secretory pathway VirB3 family protein [K03198]
* Oant_4563: type IV secretory pathway VirB3 family protein [K03198]
* Oant_0678: P-type DNA transfer protein VirB5 [K03200]
* Oant_0681: hypothetical protein [K03202]
* Oant_0683: P-type conjugative transfer protein VirB9 [K03204]
* Oant_4557: Conjugal transfer protein TrbG/VirB9/CagX [K03204]
* Oant_0680: TrbL/VirB6 plasmid conjugal transfer protein [K03201]
* Oant_4559: TrbL/VirB6 plasmid conjugal transfer protein [K03201]
* Oant_0682: VirB8 family protein [K03203]
* Oant_4558: VirB8 family protein [K03203]
* Oant_0684: conjugation TrbI family protein [K03195]
* Oant_4556: conjugation TrbI family protein [K03195]
* Oant_0677: type IV secretion/conjugal transfer ATPase, VirB4 family [K03199; EC 7.4.2.8]
* Oant_4562: type IV secretion/conjugal transfer ATPase, VirB4 family [K03199; EC 7.4.2.8]
* Oant_0685: P-type DNA transfer ATPase VirB11 [K03196; EC 7.4.2.8]
* Oant_4555: P-type DNA transfer ATPase VirB11 [K03196; EC 7.4.2.8]
* Oant_0647: Ti-type conjugative transfer system TraG [K03205; EC 7.4.2.8]
* Oant_4554: TRAG family protein [K03205; EC 7.4.2.8]
* Oant_3193: TRAG family protein

Name of this pathway: Bacterial secretion system - Brucella anthropi ATCC 49188
KEGG pathway oan03070
Class: Environmental Information Processing > Membrane transport
